De Novo Triacylglycerol Biosynthesis TG(22:1(13Z)/18:1(9Z)/20:5(5Z,8Z,11Z,14Z,17Z)) (PW157749)

Organism: Bos taurus
Category: Metabolic
Propagated by homology from PW024425

Summary:
A triglyceride (TG, triacylglycerol, TAG, or triacylglyceride) is an ester derived from glycerol and three fatty acids. Triglycerides are the main constituents of body fat in humans and other animals, as well as vegetable fat. They are also present in the blood to enable the bidirectional transference of adipose fat and blood glucose from the liver, and are a major component of human skin oils. (Wikipedia) De novo biosynthesis of triglycerides is also known as the phosphatidic acid pathway, and it is mainly associated with the liver and adipose tissue. All membrane-localized enzymes are coloured dark green in the image. First, dihydroxyacetone phosphate (or glycerone phosphate) from glycolysis is used by the cytosolic enzyme glycerol-3-phosphate dehydrogenase [NAD(+)] to synthesize sn-glycerol 3-phosphate. Second, the mitochondrial outer membrane enzyme glycerol-3-phosphate acyltransferase esterifies an acyl-group to the sn-1 position of sn-glycerol 3-phosphate to form 1-acyl-sn-glycerol 3-phosphate (lysophosphatidic acid or LPA). The next three steps are localized to the endoplasmic reticulum membrane. The enzyme 1-acyl-sn-glycerol-3-phosphate acyltransferase converts LPA into phosphatidic acid (1,2-diacyl-sn-glycerol 3-phosphate) by esterifying an acyl-group to the sn-2 position of the glycerol backbone. Next, magnesium-dependent phosphatidate phosphatase catalyzes the conversion of phosphatidic acid into diacylglycerol. Last, the enzyme diacylglycerol O-acyltransferase synthesizes triacylglycerol from diacylglycerol and a fatty acyl-CoA.

Reactions among these elements:
1. Dihydroxyacetone phosphate + NADH => Glycerol 3-phosphate + NAD; catalysed by Glycerol-3-phosphate dehydrogenase [NAD(+)], cytoplasmic (GPD1)
2. Erucoyl-CoA + Glycerol 3-phosphate => Coenzyme A + LysoPA(22:1(13Z)/0:0); catalysed by Glycerol-3-phosphate acyltransferase (GNPAT)
3. LysoPA(22:1(13Z)/0:0) + Oleoyl-CoA => Coenzyme A + PA(22:1(13Z)/18:1(9Z)); catalysed by 1-Acyl-sn-glycerol-3-phosphate acyltransferase
4. PA(22:1(13Z)/18:1(9Z)) + Water => DG(22:1(13Z)/18:1(9Z)/0:0) + Phosphate; catalysed by Phosphatidate phosphatase
5. DG(22:1(13Z)/18:1(9Z)/0:0) + Eicosapentaenoyl-CoA => TG(22:1(13Z)/18:1(9Z)/20:5(5Z,8Z,11Z,14Z,17Z)) + Coenzyme A; catalysed by Diacylglycerol O-acyltransferase

Proteins:
Glycerol-3-phosphate dehydrogenase [NAD(+)], cytoplasmic (GPD1, Q5EA88)

Metabolites:
Coenzyme A; DG(22:1(13Z)/18:1(9Z)/0:0); Dihydroxyacetone phosphate; Eicosapentaenoyl-CoA; Erucoyl-CoA; Glycerol 3-phosphate; Hydrogen Ion; LysoPA(22:1(13Z)/0:0); NAD; NADH; Oleoyl-CoA; PA(22:1(13Z)/18:1(9Z)); Phosphate; TG(22:1(13Z)/18:1(9Z)/20:5(5Z,8Z,11Z,14Z,17Z)); Water